Cardiolipin Biosynthesis CL(16:1(9Z)/18:2(9Z,12Z)/20:3(11Z,14Z,17Z)/18:1(9Z)) (SMP0210328)

Organism: Homo sapiens
Category: Metabolite Pathway / Metabolic

Description:
Cardiolipin (CL) is an important component of the inner mitochondrial membrane where it constitutes about 20% of the total lipid composition. It is essential for the optimal function of numerous enzymes that are involved in mitochondrial energy metabolism (Wikipedia). Cardiolipin biosynthesis occurs mainly in the mitochondria, but there also exists an alternative synthesis route for CDP-diacylglycerol that takes place in the endoplasmic reticulum. This second route may supplement this pathway. All membrane-localized enzymes are coloured dark green in the image. First, dihydroxyacetone phosphate (or glycerone phosphate) from glycolysis is used by the cytosolic enzyme glycerol-3-phosphate dehydrogenase [NAD(+)] to synthesize sn-glycerol 3-phosphate. Second, the mitochondrial outer membrane enzyme glycerol-3-phosphate acyltransferase esterifies an acyl-group to the sn-1 position of sn-glycerol 3-phosphate to form 1-acyl-sn-glycerol 3-phosphate (lysophosphatidic acid or LPA). Third, the enzyme 1-acyl-sn-glycerol-3-phosphate acyltransferase converts LPA into phosphatidic acid (PA or 1,2-diacyl-sn-glycerol 3-phosphate) by esterifying an acyl-group to the sn-2 position of the glycerol backbone. PA is then transferred to the inner mitochondrial membrane to continue cardiolipin synthesis. Fourth, magnesium-dependent phosphatidate cytidylyltransferase catalyzes the conversion of PA into CDP-diacylglycerol. Fifth, CDP-diacylglycerol--glycerol-3-phosphate 3-phosphatidyltransferase synthesizes phosphatidylglycerophosphate (PGP). Sixth, phosphatidylglycerophosphatase and protein-tyrosine phosphatase dephosphorylates PGP to form phosphatidylglycerol (PG). Last, cardiolipin synthase catalyzes the synthesis of cardiolipin by transferring a phosphatidyl group from a second CDP-diacylglycerol to PG. It requires a divalent metal cation cofactor.

Reactions among these elements:
1. Dihydroxyacetone phosphate + NADH => Glycerol 3-phosphate + NAD; catalysed by Glycerol-3-phosphate dehydrogenase [NAD(+)], cytoplasmic (GPD1)
2. LysoPA(16:1(9Z)/0:0) + Linoleoyl-CoA => PA(16:1(9Z)/18:2(9Z,12Z)) + Coenzyme A; catalysed by 1-Acyl-sn-glycerol-3-phosphate acyltransferase epsilon (AGPAT5)
3. Cytidine triphosphate + PA(16:1(9Z)/18:2(9Z,12Z)) => Pyrophosphate + CDP-DG(16:1(9Z)/18:2(9Z,12Z)); catalysed by Phosphatidate cytidylyltransferase 2 (CDS2)
4. CDP-DG(16:1(9Z)/18:2(9Z,12Z)) + Glycerol 3-phosphate => PGP(16:1(9Z)/18:2(9Z,12Z)) + Cytidine monophosphate; catalysed by CDP-diacylglycerol--glycerol-3-phosphate 3-phosphatidyltransferase, mitochondrial (PGS1)

Proteins:
Glycerol-3-phosphate dehydrogenase [NAD(+)], cytoplasmic (GPD1, P21695); 1-Acyl-sn-glycerol-3-phosphate acyltransferase epsilon (AGPAT5, Q9NUQ2); Phosphatidate cytidylyltransferase 2 (CDS2, O95674); CDP-diacylglycerol--glycerol-3-phosphate 3-phosphatidyltransferase, mitochondrial (PGS1, Q32NB8); Phosphatidylglycerophosphatase and protein-tyrosine phosphatase 1 (PTPMT1, Q8WUK0); Cardiolipin synthase (CRLS1, Q9UJA2); Glycerol-3-phosphate acyltransferase

Genes in the diagram:
GPAM

Metabolites:
CDP-DG(16:1(9Z)/18:2(9Z,12Z)); Coenzyme A; Cytidine monophosphate; Cytidine triphosphate; Dihydroxyacetone phosphate; Glycerol 3-phosphate; Hydrogen Ion; Linoleoyl-CoA; LysoPA(16:1(9Z)/0:0); NAD; NADH; PA(16:1(9Z)/18:2(9Z,12Z)); PG(16:0/16:0); PGP(16:1(9Z)/18:2(9Z,12Z)); Phosphate; Pyrophosphate; Water

References:
PMID 16678169, PMID 21173190, PMID 22409430, PMID 16460752, PMID 24549054, PMID 7772607, PMID 14702039, PMID 17974005